One subsystem of KBase model GCF_000092245.1, a genome-scale metabolic model of Arcobacter nitrofigilis DSM 7299: 8 reactions and 9 genes.
The model file names no subsystems; reactions are grouped by the subsystem or pathway that their identifiers have in BiGG, VMH, KEGG or MetaCyc, so a group may be only a fragment of its pathway.

reaction | equation | compartment | EC | gene rule | PMID
(S)-Malate:(acceptor) oxidoreductase | FAD + H+ + L-Malate ⇌ Oxaloacetate + FADH2 | cytosol | 1.1.5.4 | ARNIT_RS03860 | -
oxaloacetate carboxy-lyase (pyruvate-forming) | Oxaloacetate + H+ → CO2 + Pyruvate | cytosol | 1.1.1.38, 1.1.1.40, 4.1.1.112 | ARNIT_RS08535 | -
(S)-Lactate:ferricytochrome-c 2-oxidoreductase | 2 Cytochrome c3+ + L-Lactate ⇌ Pyruvate + 2 H+ + 2 Cytochrome c2+ | cytosol | 1.1.2.3 | ARNIT_RS07815 | -
(S)-Malate:NADP+ oxidoreductase(oxaloacetate-decarboxylating) | NADP + L-Malate ⇌ NADPH + CO2 + Pyruvate | cytosol | 1.1.1.40 | ARNIT_RS09275 | -
(S)-lactaldehyde:NAD+ oxidoreductase | H2O + NAD + L-Lactaldehyde ⇌ NADH + 2 H+ + L-Lactate | cytosol | 1.2.1.-, 1.2.1.21, 1.2.1.22 | ARNIT_RS04410 or (ARNIT_RS00055 and ARNIT_RS05955) | -
(S)-lactate acetaldehyde-lyase (formate-forming) | L-Lactate → Formate + Acetaldehyde | cytosol | 4.1.2.36 | - | -
Acetyl phosphate phosphohydrolase | H2O + Acetylphosphate → Phosphate + Acetate + H+ | cytosol | 3.6.1.7 | ARNIT_RS01730 | -
(R)-S-Lactoylglutathione hydrolase | H2O + (R)-S-Lactoylglutathione → GSH + H+ + D-Lactate | cytosol | 3.1.2.6 | ARNIT_RS08080 | -

Genes: ARNIT_RS03860, ARNIT_RS08535, ARNIT_RS07815, ARNIT_RS04410, ARNIT_RS00055, ARNIT_RS05955, ARNIT_RS01730, ARNIT_RS09275, ARNIT_RS08080

Subsystem: Pyruvate metabolism